Pathway: Shigellosis - Serratia sp. AS13
KEGG pathway sra05131
Organism: Serratia sp. AS13 (Prokaryotes > Bacteria > Enterobacteria > Serratia)
Projected from a reference pathway through KEGG orthologs, so not all of it need apply to this organism.
Class: Human Diseases > Infectious disease: bacterial

Shigellosis, or bacillary dysentery, is an intestinal infection caused by Shigella, a genus of enterobacteria. Shigella are potential food-borne pathogens that are capable of colonizing the intestinal epithelium by exploiting epithelial-cell functions and circumventing the host innate immune response. During basolateral entry into the host-cell cytoplasm, Shigella deliver a subset of effectors into the host cells through the type III secretion system. The effectors induce membrane ruffling through the stimulation of the Rac1-WAVE-Arp2/3 pathway, enabling bacterial entry into the epithelial cells. During multiplication within the cells, Shigella secrete another subset of effectors. VirG induces actin polymerization at one pole of the bacteria, allowing the bacteria to spread intracellularly and to infect adjacent cells. OspF, OspG and IpaH(9.8) downregulate the production of proinflammatory cytokines such as IL-8, helping bacteria circumvent the innate immune response.

Genes:
* SerAS13_3024: flagellin domain protein [K02406]
* SerAS13_1108: Fimbrial protein domain-containing protein [K07345]
* SerAS13_1491: Fimbrial protein domain-containing protein [K07345]
* SerAS13_1494: Fimbrial protein domain-containing protein [K07345]
* SerAS13_4044: Fimbrial protein domain-containing protein [K07345]
